Beta-alanine metabolism in Saccharomyces cerevisiae S288C
Subsystem of The Consensus Genome-Scale Metabolic Model of Yeast (hongzhonglu/digital_cell_course), a genome-scale metabolic model of Saccharomyces cerevisiae S288C. It holds 4 reactions and 3 genes.

- 3-aminopropanal + H2O + NAD => beta-alanine + 2 H+ + NADH in the cytoplasm. aldehyde dehydrogenase (3-aminopropanal, NAD) (EC 1.2.1.3), encoded by HFD1 or ALD3 or ALD2. PMID 12586697.
- 2-oxoglutarate + beta-alanine <=> L-glutamate + 3-oxopropanoate in the cytoplasm. beta-alanine:2-oxoglutarate aminotransferase (EC 2.6.1.19, 2.6.1.55), no gene assigned. metabolites observed in metabolomics data (PR #156)
- coenzyme A + NAD + 3-oxopropanoate => acetyl-CoA + carbon dioxide + NADH in the cytoplasm. 3-Oxopropanoate:NAD+ oxidoreductase (decarboxylating, CoA-acetylating) (EC 1.2.1.-, 1.2.1.18, 1.2.1.27), no gene assigned. metabolites observed in metabolomics data (PR #156)
- coenzyme A + NADP(+) + 3-oxopropanoate => acetyl-CoA + carbon dioxide + NADPH in the cytoplasm. 3-Oxopropanoate:NADP+ oxidoreductase (decarboxylating, CoA-acetylating) (EC 1.2.1.-, 1.2.1.18), no gene assigned. metabolites observed in metabolomics data (PR #156)